One subsystem of AGORA2 Streptococcus agalactiae GB00929, a genome-scale metabolic model of Streptococcus agalactiae GB00929, version 2.01: 8 reactions and 6 genes.

1. geranylgeranyltranstransferase, EC 2.5.1.81
   2-trans,6-trans,10-trans-geranylgeranyl diphosphate(3-) + Isopentenyl diphosphate => all-trans-Pentaprenyl diphosphate + Diphosphate  (cytosol)
   Genes: SAG0362_RS119905

2. trans-pentaprenyltranstransferase, EC 2.5.1.90
   Isopentenyl diphosphate + all-trans-Pentaprenyl diphosphate => all-trans-Hexaprenyl diphosphate + Diphosphate  (cytosol)
   Genes: SAG0362_RS119905

3. trans-hexaprenyltranstransferase, EC 2.5.1.30
   all-trans-Hexaprenyl diphosphate + Isopentenyl diphosphate => all-trans-Heptaprenyl diphosphate + Diphosphate  (cytosol)
   Genes: SAG0362_RS119905 and unknown gene

4. all-trans-Heptaprenyltransferase, EC 2.5.1.90
   all-trans-Heptaprenyl diphosphate + Isopentenyl diphosphate => all-trans-Octaprenyl diphosphate + Diphosphate  (cytosol)

5. dimethylallyl-diphosphate:leachianone-G 2-dimethylallyltransferase
   Dimethylallyl diphosphate + Leachianone G <=> Diphosphate + Sophoraflavanone G  (cytosol)
   Genes: SAG0362_RS121385

6. 2-C-methyl-D-erythritol 4-phosphate cytidylyltransferase, EC 2.7.7.60
   2-C-methyl-D-erythritol 4-phosphate + CTP + proton => 4-(cytidine 5-diphospho)-2-C-methyl-D-erythritol + Diphosphate  (cytosol)
   Genes: SAG0362_RS115845 or WP_001865311.1

7. 4-(cytidine 5-diphospho)-2-C-methyl-D-erythritol kinase, EC 2.7.1.148
   4-(cytidine 5-diphospho)-2-C-methyl-D-erythritol + ATP => 2-phospho-4-(cytidine 5-diphospho)-2-C-methyl-D-erythritol + ADP + proton  (cytosol)
   Genes: SAG0362_RS114345

8. S-prenyl-L-cysteine:oxygen oxidoreductase
   Water + O2 + Prenyl-L-cysteine => L-cysteine + Hydrogen peroxide + Prenal  (cytosol)
   Genes: WP_000438899.1

Subsystem: Terpenoid backbone biosynthesis